Xenobiotic tolerance in an organism or community that the file does not name
Subsystem of P1_B7 (Mvgnu/glyclact), a genome-scale metabolic model of an organism or community that the file does not name. It holds 9 reactions and 2 genes.
The model file names no subsystems; reactions are grouped by the subsystem or pathway that their identifiers have in BiGG, VMH, KEGG or MetaCyc, so a group may be only a fragment of its pathway.

1. TNT nitroreductase 4 Hydroxylamino 2 6 dinitrotoluene
   H+ + 2 NADPH + 2 4 6 Trinitrotoluene -> 4 Hydroxylamino 2 6 dinitrotoluene + H2O + 2 NADP+  (cytosol)
   Genes: OAECIDCC_03171

2. 2 4 6 dinitrotoluene meisenheimer dihydrideTNT derived hydroxylamines condensation
   4 Hydroxylamino 2 6 dinitrotoluene + 2 4 6 trinitrotoluene Meisenheimer dihydride complex -> N N bis 3 5 dinitrotolyl amine + H2O + Nitrite  (cytosol)
   Genes: none (spontaneous)

3. N N bis 3 5 dinitrotolyl  amine extrusion pump
   N N bis 3 5 dinitrotolyl amine [cytosol] + H+ [periplasm] -> N N bis 3 5 dinitrotolyl amine [extracellular space] + H+ [cytosol]
   Genes: OAECIDCC_01099

4. TNT nitroreductase 2 Hydroxylamino 4 6 dinitrotoluene
   H+ + 2 NADPH + 2 4 6 Trinitrotoluene -> 2 Hydroxylamino 4 6 dinitrotoluene + H2O + 2 NADP+  (cytosol)
   Genes: OAECIDCC_03171

5. 2 4 6 dinitrotoluene meisenheimer dihydrideTNT derived hydroxylamines condensation
   2 Hydroxylamino 4 6 dinitrotoluene + 2 4 6 trinitrotoluene Meisenheimer dihydride complex -> N 2 methyl 3 5 dinitrophenyl 4 methyl 3 5 dinitroaniline + H2O + Nitrite  (cytosol)
   Genes: none (spontaneous)

6. N  2 methyl 3 5 dinitrophenyl  4 methyl 3 5 dinitroaniline extrusion pump
   N 2 methyl 3 5 dinitrophenyl 4 methyl 3 5 dinitroaniline [cytosol] + H+ [periplasm] -> N 2 methyl 3 5 dinitrophenyl 4 methyl 3 5 dinitroaniline [extracellular space] + H+ [cytosol]
   Genes: OAECIDCC_01099

7. TNT nitroreductase Meisenheimer monohydride complex forming
   H+ + NADPH + 2 2 4 6 Trinitrotoluene -> NADP+ + 2 2 4 6 Trinitrotoluene Meisenheimer monohydride complex  (cytosol)

8. TNT nitroreductase Meisenheimer dihydride complex forming
   H+ + NADPH + 2 2 4 6 Trinitrotoluene Meisenheimer monohydride complex -> NADP+ + 2 2 4 6 trinitrotoluene Meisenheimer dihydride complex  (cytosol)

9. 2 4 6 trinitrotoluene extrusion pump
   H+ [periplasm] + 2 4 6 Trinitrotoluene [cytosol] -> H+ [cytosol] + 2 4 6 Trinitrotoluene [extracellular space]
   Genes: OAECIDCC_01099

Genes: OAECIDCC_01099, OAECIDCC_03171